One subsystem of blankName (QuantitativeBiology/ai-hackathon-humangem), a genome-scale metabolic model of Homo sapiens: 45 reactions and 43 genes.

reaction | equation | compartment | EC | gene rule | PMID
MAR07200 | [protein]-L-serine + UDP-xylose → H+ + UDP + Xyl-L-Ser-[protein] | endoplasmic reticulum | 2.4.2.26 | XYLT2 or XYLT1 | -
MAR07202 | UDP-galactose + Xyl-L-Ser-[protein] → Gal-Xyl-L-Ser-[protein] + H+ + UDP | Golgi apparatus | 2.4.1.133 | B4GALT7 | -
MAR07203 | Gal-Xyl-L-Ser-[protein] + UDP-galactose → Gal2-Xyl-L-Ser-[protein] + H+ + UDP | Golgi apparatus | 2.4.1.134 | B3GALT6 | -
MAR07205 | Gal2-Xyl-L-Ser-[protein] + UDP-glucuronate → 3-beta-D-glucuronosyl-3-beta-D-galactosyl-4-beta-D-galactosyl-O-beta-D-xylosylprotein + H+ + UDP | Golgi apparatus | 2.4.1.135 | B3GAT1 or B3GAT2 or B3GAT3 | -
MAR07206 | 3-beta-D-glucuronosyl-3-beta-D-galactosyl-4-beta-D-galactosyl-O-beta-D-xylosylprotein + UDP-N-acetyl-D-galactosamine → chondroitin sulfate precursor (GalNAc-GlcA-(Gal)2-Xyl-L-Ser (protein)) + H+ + UDP | Golgi apparatus | 2.4.1.174 | CSGALNACT1 or CSGALNACT2 | -
MAR07491 | chondroitin sulfate precursor (GalNAc-GlcA-(Gal)2-Xyl-L-Ser (protein)) + 2 PAPS → chondroitin sulfate A (GalNAc4S-GlcA), B (IdoA2S-GalNAc4S), and E (GalNAc4,6diS-GlcA), precursor 1 + 2 H+ + 2 PAP | Golgi apparatus | 2.8.2.5, 2.8.2.35 | CHST12 or CHST14 or CHST11 or CHST13 | -
MAR07492 | chondroitin sulfate A (GalNAc4S-GlcA), B (IdoA2S-GalNAc4S), and E (GalNAc4,6diS-GlcA), precursor 1 + 2 PAPS → chondroitin sulfate E (GalNAc4,6diS-GlcA), precursor 2 + 2 H+ + 2 PAP | Golgi apparatus | 2.8.2.17 | CHST7 | -
MAR07493 | chondroitin sulfate E (GalNAc4,6diS-GlcA), precursor 2 + UDP-glucuronate → chondroitin sulfate E (GalNAc4,6diS-GlcA), precursor 3 + H+ + UDP | Golgi apparatus | 2.4.1.175, 2.4.1.226 | CHPF2 or CHPF or CHSY1 or CHSY3 | -
MAR07494 | chondroitin sulfate E (GalNAc4,6diS-GlcA), precursor 3 + UDP-N-acetylglucosamine → chondroitin sulfate E (GalNAc4,6diS-GlcA), precursor 4 + H+ + UDP | Golgi apparatus | 2.4.1.226 | CHPF or CHSY1 or CSGALNACT1 or CSGALNACT2 or CHSY3 | -
MAR07551 | chondroitin sulfate E (GalNAc4,6diS-GlcA), precursor 4 + PAPS → chondroitin sulfate E (GalNAc4,6diS-GlcA), precursor 5a + H+ + PAP | Golgi apparatus | - | CHST12 or CHST14 or CHST11 or CHST13 | -
MAR07553 | chondroitin sulfate E (GalNAc4,6diS-GlcA), precursor 5a + PAPS → chondroitin sulfate E (GalNAc4,6diS-GlcA) proteoglycan + H+ + PAP | Golgi apparatus | 2.8.2.17 | CHST7 | -
MAR07552 | chondroitin sulfate E (GalNAc4,6diS-GlcA), precursor 4 + PAPS → chondroitin sulfate E (GalNAc4,6diS-GlcA), precursor 5b + H+ + PAP | Golgi apparatus | 2.8.2.17, 2.8.2.33 | CHST3 or CHST7 or CHST15 | -
MAR07554 | chondroitin sulfate E (GalNAc4,6diS-GlcA), precursor 5b + PAPS → chondroitin sulfate E (GalNAc4,6diS-GlcA) proteoglycan + H+ + PAP | Golgi apparatus | - | - | 10956661
MAR07495 | chondroitin sulfate A (GalNAc4S-GlcA), B (IdoA2S-GalNAc4S), and E (GalNAc4,6diS-GlcA), precursor 1 + UDP-glucuronate → chondroitin sulfate A (GalNAc4S-GlcA) and B (IdoA2S-GalNAc4S), precursor 2 + H+ + UDP | Golgi apparatus | 2.4.1.175, 2.4.1.226 | CHPF2 or CHPF or CHSY1 or CHSY3 | -
MAR07496 | chondroitin sulfate A (GalNAc4S-GlcA) and B (IdoA2S-GalNAc4S), precursor 2 + UDP-N-acetylglucosamine → chondroitin sulfate A (GalNAc4S-GlcA) and B (IdoA2S-GalNAc4S), precursor 3 + H+ + UDP | Golgi apparatus | 2.4.1.226 | CHPF or CHSY1 or CSGALNACT1 or CSGALNACT2 or CHSY3 | -
MAR07497 | chondroitin sulfate A (GalNAc4S-GlcA) and B (IdoA2S-GalNAc4S), precursor 3 → chondroitin sulfate B (IdoA2S-GalNAc4S), precursor 4 | Golgi apparatus | - | - | -
MAR07509 | chondroitin sulfate B (IdoA2S-GalNAc4S), precursor 4 + PAPS → chondroitin sulfate B (IdoA2S-GalNAc4s), precursor 5 + H+ + PAP | Golgi apparatus | 2.8.2.5, 2.8.2.35 | CHST12 or CHST14 or CHST11 or CHST13 | -
MAR07510 | chondroitin sulfate B (IdoA2S-GalNAc4s), precursor 5 + PAPS → chondroitin sulfate B - dermatan sulfate (IdoA2S-GalNAc4S) proteoglycan + H+ + PAP | Golgi apparatus | 5.1.3.19, 2.8.2.- | DSE or UST | -
MAR07498 | chondroitin sulfate A (GalNAc4S-GlcA) and B (IdoA2S-GalNAc4S), precursor 3 + PAPS → chondroitin sulfate A (GalNAc4S-GlcA) proteoglycan + H+ + PAP | Golgi apparatus | - | CHST12 or CHST14 or CHST11 or CHST13 | -
MAR07519 | chondroitin sulfate precursor (GalNAc-GlcA-(Gal)2-Xyl-L-Ser (protein)) + 2 PAPS → chondroitin sulfate C (GalNAc6S-GlcA) and D (GlcNAc6S-GlcA2S), precursor 1 + 2 H+ + 2 PAP | Golgi apparatus | 2.8.2.17, 2.8.2.33 | CHST3 or CHST7 or CHST15 | -
MAR07490 | chondroitin sulfate C (GalNAc6S-GlcA) and D (GlcNAc6S-GlcA2S), precursor 1 + 2 PAPS → chondroitin sulfate E (GalNAc4,6diS-GlcA), precursor 2 + 2 H+ + 2 PAP | Golgi apparatus | - | - | -
MAR07520 | chondroitin sulfate C (GalNAc6S-GlcA) and D (GlcNAc6S-GlcA2S), precursor 1 + UDP-glucuronate → chondroitin sulfate C (GalNAc6S-GlcA), precursor 2 + H+ + UDP | Golgi apparatus | 2.4.1.175, 2.4.1.226 | CHPF2 or CHPF or CHSY1 or CHSY3 | -
MAR07521 | chondroitin sulfate C (GalNAc6S-GlcA), precursor 2 + UDP-N-acetylglucosamine → chondroitin sulfate C (GalNAc6S-GlcA), precursor 3 + H+ + UDP | Golgi apparatus | 2.4.1.226 | CHPF or CHSY1 or CSGALNACT1 or CSGALNACT2 or CHSY3 | -
MAR07522 | chondroitin sulfate C (GalNAc6S-GlcA), precursor 3 + PAPS → chondroitin sulfate C (GalNAc6S-GlcA) proteoglycan + H+ + PAP | Golgi apparatus | 2.8.2.17, 2.8.2.33 | CHST3 or CHST7 or CHST15 | -
MAR07534 | chondroitin sulfate C (GalNAc6S-GlcA) and D (GlcNAc6S-GlcA2S), precursor 1 + PAPS → chondroitin sulfate D (GlcNAc6S-GlcA2S) precursor 2 + H+ + PAP | Golgi apparatus | 2.8.2.- | UST | -
MAR07535 | chondroitin sulfate D (GlcNAc6S-GlcA2S) precursor 2 + UDP-glucuronate → chondroitin sulfate D (GlcNAc6S-GlcA2S), precursor 3 + H+ + UDP | Golgi apparatus | 2.4.1.175, 2.4.1.226 | CHPF2 or CHPF or CHSY1 or CHSY3 | -
MAR07536 | chondroitin sulfate D (GlcNAc6S-GlcA2S), precursor 3 + UDP-N-acetylglucosamine → chondroitin sulfate D (GlcNAc6S-GlcA2S), precursor 4 + H+ + UDP | Golgi apparatus | 2.4.1.226 | CHPF or CHSY1 or CSGALNACT1 or CSGALNACT2 or CHSY3 | -
MAR07537 | chondroitin sulfate D (GlcNAc6S-GlcA2S), precursor 4 + PAPS → chondroitin sulfate D (GlcNAc6S-GlcA2S), precursor 5 + H+ + PAP | Golgi apparatus | 2.8.2.17, 2.8.2.33 | CHST3 or CHST7 or CHST15 | -
MAR07538 | chondroitin sulfate D (GlcNAc6S-GlcA2S), precursor 5 + PAPS → chondroitin sulfate D (GlcNAc6S-GlcA2S) proteoglycan + H+ + PAP | Golgi apparatus | 2.8.2.- | UST | -
MAR07207 | 3-beta-D-glucuronosyl-3-beta-D-galactosyl-4-beta-D-galactosyl-O-beta-D-xylosylprotein + UDP-N-acetylglucosamine → H+ + heparan sulfate, precursor 1 + UDP | Golgi apparatus | 2.4.1.223 | EXTL3 or EXTL2 | -
MAR07208 | heparan sulfate, precursor 1 + UDP-glucuronate → H+ + heparan sulfate, precursor 2 + UDP | Golgi apparatus | 2.4.1.224, 2.4.1.225 | EXT2 and EXT1 | -
MAR07209 | heparan sulfate, precursor 2 + UDP-N-acetylglucosamine → H+ + heparan sulfate, precursor 3 + UDP | Golgi apparatus | 2.4.1.223, 2.4.1.224, 2.4.1.225 | (EXT2 and EXT1) or EXTL3 or EXTL1 | -
MAR07210 | heparan sulfate, precursor 3 + UDP-glucuronate → H+ + heparan sulfate, precursor 4 + UDP | Golgi apparatus | 2.4.1.224, 2.4.1.225 | EXT2 and EXT1 | -
MAR07211 | heparan sulfate, precursor 4 + UDP-N-acetylglucosamine → H+ + heparan sulfate, precursor 5 + UDP | Golgi apparatus | 2.4.1.223, 2.4.1.224, 2.4.1.225 | (EXT2 and EXT1) or EXTL3 or EXTL1 | -
MAR07212 | heparan sulfate, precursor 5 + UDP-glucuronate → H+ + heparan sulfate, precursor 6 + UDP | Golgi apparatus | 2.4.1.224, 2.4.1.225 | EXT2 and EXT1 | -
MAR07213 | heparan sulfate, precursor 6 + UDP-N-acetylglucosamine → H+ + heparan sulfate, precursor 7 + UDP | Golgi apparatus | 2.4.1.223, 2.4.1.224, 2.4.1.225 | (EXT2 and EXT1) or EXTL3 or EXTL1 | -
MAR07214 | heparan sulfate, precursor 7 + UDP-glucuronate → H+ + heparan sulfate, precursor 8 + UDP | Golgi apparatus | 2.4.1.224, 2.4.1.225 | EXT2 and EXT1 | -
MAR07215 | heparan sulfate, precursor 8 + UDP-N-acetylglucosamine → H+ + heparan sulfate, precursor 9 + UDP | Golgi apparatus | 2.4.1.223, 2.4.1.224, 2.4.1.225 | (EXT2 and EXT1) or EXTL3 or EXTL1 | -
MAR07216 | 4 H2O + heparan sulfate, precursor 9 + 4 PAPS → 4 acetate + 4 H+ + heparan sulfate, precursor 10 + 4 PAP | Golgi apparatus | 2.8.2.8 | NDST1 or NDST4 or NDST3 or NDST2 | -
heparosan-N-sulfate-D-glucuronate glucurono-5-epimerase | heparan sulfate, precursor 10 → heparan sulfate, precursor 11 | Golgi apparatus | 5.1.3.17 | GLCE | -
MAR07218 | heparan sulfate, precursor 11 + 2 PAPS → 2 H+ + heparan sulfate, precursor 12 + 2 PAP | Golgi apparatus | 2.8.2.- | HS2ST1 | -
MAR07219 | heparan sulfate, precursor 12 + 3 PAPS → 3 H+ + heparan sulfate, precursor 13 + 3 PAP | Golgi apparatus | 2.8.2.- | HS6ST1 or HS6ST2 or HS6ST3 | -
MAR07220 | heparan sulfate, precursor 13 + PAPS → H+ + heparan sulfate, precursor 14 + PAP | Golgi apparatus | 2.8.2.23 | HS3ST1 or HS3ST4 or HS3ST5 | -
MAR07221 | heparan sulfate, precursor 14 + PAPS → H+ + heparan sulfate, precursor 15 + PAP | Golgi apparatus | 2.8.2.23, 2.8.2.29 | HS3ST2 or HS3ST4 or HS3ST5 | -
MAR07222 | heparan sulfate, precursor 15 + PAPS → H+ + heparan sulfate proteoglycan + PAP | Golgi apparatus | 2.8.2.23, 2.8.2.30 | HS3ST1 or HS3ST3B1 or HS3ST3A1 or HS3ST6 or HS3ST4 or HS3ST5 | -

Subsystem: Chondroitin / heparan sulfate biosynthesis